Oxidative Phosphorylation in Escherichia coli (genome 562.13755)
Subsystem of BiGGr 562_13755, a genome-scale metabolic model of Escherichia coli (genome 562.13755). It holds 49 reactions and 94 genes.
The model file names no subsystems; reactions are grouped by the subsystem or pathway that their identifiers have in BiGG, VMH, KEGG or MetaCyc, so a group may be only a fragment of its pathway.

- sn-glycerol 3-phosphate(2-) + ubiquinone-8 -> glycerone phosphate(2-) + ubiquinol-8 in the cytosol. glycerol-3-phosphate dehydrogenase (ubiquinone-8), encoded by (LKEBDBAN_01619 and LKEBDBAN_01618 and LKEBDBAN_01617) or LKEBDBAN_02827.
- gamma-butyrobetainyl-CoA(3-) + (R)-carnitine <-> (R)-carnitinyl-CoA(3-) + 4-(trimethylammonio)butanoate in the cytosol. gamma-butyrobetainyl-CoA: carnitine CoA transferase (EC 2.8.3.21), encoded by LKEBDBAN_03888.
- (R)-carnitine + (E)-4-(trimethylammonio)but-2-enoyl-CoA(3-) <-> (R)-carnitinyl-CoA(3-) + (E)-4-(trimethylammonio)but-2-enoate in the cytosol. crotonobetainyl-CoA: carnitine CoA transferase (EC 2.8.3.21), encoded by LKEBDBAN_03888.
- (R)-carnitinyl-CoA(3-) <-> (E)-4-(trimethylammonio)but-2-enoyl-CoA(3-) + H2O in the cytosol. Carnityl-CoA dehydratse (EC 4.2.1.149), encoded by LKEBDBAN_03886.
- (R)-carnitinyl-CoA(3-) <-> (S)-carnitinyl-CoA(3-) in the cytosol. carnitine-CoA racemase (EC 5.1.1), encoded by LKEBDBAN_03886.
- ATP(4-) + coenzyme A(4-) + (E)-4-(trimethylammonio)but-2-enoate -> ADP(3-) + (E)-4-(trimethylammonio)but-2-enoyl-CoA(3-) + phosphate in the cytosol. Crotonobetaine-CoA Ligase, encoded by LKEBDBAN_03887.
- ADP(3-) [cytosol] + 4 hydron [periplasm] + phosphate [cytosol] <-> ATP(4-) [cytosol] + H2O [cytosol] + 3 hydron [cytosol]. ATP synthase (four protons for one ATP) (periplasm) (EC 3.6.3.14), encoded by (LKEBDBAN_03176 and LKEBDBAN_03168 and LKEBDBAN_03170 and LKEBDBAN_03172 and LKEBDBAN_03171 and LKEBDBAN_03169 and LKEBDBAN_03175 and LKEBDBAN_03173 and LKEBDBAN_03174) or (LKEBDBAN_03168 and LKEBDBAN_03170 and LKEBDBAN_03172 and LKEBDBAN_03171 and LKEBDBAN_03169 and LKEBDBAN_03175 and LKEBDBAN_03173 and LKEBDBAN_03174).
- ATP(4-) + diphosphate(3-) -> ADP(3-) + triphosphate(4-) in the cytosol. polyphosphate kinase, encoded by LKEBDBAN_01853.
- ATP(4-) + phosphate -> ADP(3-) + diphosphate(3-) in the cytosol. polyphosphate kinase, encoded by LKEBDBAN_01853.
- ATP(4-) + coenzyme A(4-) + (S)-carnitine -> ADP(3-) + (S)-carnitinyl-CoA(3-) + phosphate in the cytosol. D-Carnitine-CoA Ligase, encoded by LKEBDBAN_03887.
- ATP(4-) + coenzyme A(4-) + (R)-carnitine -> ADP(3-) + (R)-carnitinyl-CoA(3-) + phosphate in the cytosol. Carnitine-CoA Ligase, encoded by LKEBDBAN_03889.
- 2-demethylmenaquinone-8 + hydron + NADH(2-) -> 2-demethylmenaquinol-8 + NAD(1-) in the cytosol. NADH dehydrogenase (demethylmenaquinone-8 & 0 protons), encoded by LKEBDBAN_00463 or LKEBDBAN_00363 or LKEBDBAN_03896 or LKEBDBAN_03146.
- 2-demethylmenaquinol-8 + hydron + trimethylamine N-oxide -> 2-demethylmenaquinone-8 + H2O + trimethylammonium in the cytosol. Trimethylamine N-oxide reductase (demethylmenaquinol 8), encoded by LKEBDBAN_00252 and LKEBDBAN_00253 and LKEBDBAN_00251.
- 2-demethylmenaquinone-8 + sn-glycerol 3-phosphate(2-) -> 2-demethylmenaquinol-8 + glycerone phosphate(2-) in the cytosol. glycerol-3-phosphate dehydrogenase (demethylmenaquinone-8) (EC 1.1.99.5), encoded by LKEBDBAN_01619 and LKEBDBAN_01618 and LKEBDBAN_01617.
- 2-demethylmenaquinol-8 + dimethyl sulfoxide -> 2-demethylmenaquinone-8 + dimethyl sulfide + H2O in the cytosol. Dimethyl sulfoxide reductase (Demethylmenaquinol 8), encoded by LKEBDBAN_00252 and LKEBDBAN_00253 and LKEBDBAN_00251.
- 2-demethylmenaquinone-8 + hydron + NADPH(4-) -> 2-demethylmenaquinol-8 + NADP(3-) in the cytosol. NADPH Quinone Reductase (2-Demethylmenaquinone-8), encoded by LKEBDBAN_02440.
- 2-demethylmenaquinol-8 [cytosol] + hydron [periplasm] + trimethylamine N-oxide [periplasm] -> 2-demethylmenaquinone-8 [cytosol] + H2O [periplasm] + trimethylammonium [periplasm]. Trimethylamine N-oxide reductase (demethylmenaquinol 8) (periplasm), encoded by (LKEBDBAN_00356 and LKEBDBAN_00355) or (LKEBDBAN_01203 and LKEBDBAN_01205).
- 2-demethylmenaquinone-8 [cytosol] + dihydrogen [cytosol] + 2 hydron [cytosol] -> 2-demethylmenaquinol-8 [cytosol] + 2 hydron [periplasm]. Hydrogenase (Demethylmenaquinone-8: 2 protons) (periplasm) (EC 1.18.99.1), encoded by (LKEBDBAN_00332 and LKEBDBAN_00333 and LKEBDBAN_00331) or (LKEBDBAN_02413 and LKEBDBAN_02416 and LKEBDBAN_02415 and LKEBDBAN_02414).
- 2-demethylmenaquinol-8 [cytosol] + dimethyl sulfoxide [periplasm] -> 2-demethylmenaquinone-8 [cytosol] + dimethyl sulfide [periplasm] + H2O [periplasm]. Dimethyl sulfoxide reductase (Demethylmenaquinol 8) (periplasm), encoded by LKEBDBAN_01203 and LKEBDBAN_01205.
- 2-demethylmenaquinone-8 [cytosol] + 4 hydron [cytosol] + NADH(2-) [cytosol] -> 2-demethylmenaquinol-8 [cytosol] + 3 hydron [periplasm] + NAD(1-) [cytosol]. NADH dehydrogenase (demethylmenaquinone-8 & 3 protons) (periplasm) (EC 1.6.5.3), encoded by LKEBDBAN_01648 and LKEBDBAN_01646 and LKEBDBAN_01653 and LKEBDBAN_01651 and LKEBDBAN_01647 and LKEBDBAN_01657 and LKEBDBAN_01645 and LKEBDBAN_01656 and LKEBDBAN_01652 and LKEBDBAN_01650 and LKEBDBAN_01655 and LKEBDBAN_01649 and LKEBDBAN_01654.
- 2 hydron [periplasm] + NADH(2-) [cytosol] + NADP(3-) [cytosol] -> 2 hydron [cytosol] + NAD(1-) [cytosol] + NADPH(4-) [cytosol]. NAD(P) transhydrogenase (periplasm) (EC 1.6.1.1), encoded by LKEBDBAN_00932 and LKEBDBAN_00933.
- hydron + menaquinone-8 + NADH(2-) -> menaquinol-8 + NAD(1-) in the cytosol. NADH dehydrogenase (menaquinone-8 & 0 protons), encoded by LKEBDBAN_00463 or LKEBDBAN_03146 or LKEBDBAN_03896 or LKEBDBAN_00363.
- dimethyl sulfoxide + menaquinol-8 -> dimethyl sulfide + H2O + menaquinone-8 in the cytosol. Dimethyl sulfoxide reductase (Menaquinol 8), encoded by (LKEBDBAN_00919 and LKEBDBAN_00920 and LKEBDBAN_00918 and LKEBDBAN_00917) or (LKEBDBAN_00252 and LKEBDBAN_00253 and LKEBDBAN_00251).
- sn-glycerol 3-phosphate(2-) + menaquinone-8 -> glycerone phosphate(2-) + menaquinol-8 in the cytosol. glycerol-3-phosphate dehydrogenase (menaquinone-8), encoded by LKEBDBAN_01619 and LKEBDBAN_01618 and LKEBDBAN_01617.
- hydron + menaquinol-8 + trimethylamine N-oxide -> H2O + menaquinone-8 + trimethylammonium in the cytosol. Trimethylamine N-oxide reductase (menaquinol 8), encoded by (LKEBDBAN_00252 and LKEBDBAN_00253 and LKEBDBAN_00251) or (LKEBDBAN_00919 and LKEBDBAN_00920 and LKEBDBAN_00918 and LKEBDBAN_00917).
- dihydrogen [cytosol] + 2 hydron [cytosol] + menaquinone-8 [cytosol] -> 2 hydron [periplasm] + menaquinol-8 [cytosol]. Hydrogenase (menaquinone8: 2 protons) (periplasm), encoded by (LKEBDBAN_00332 and LKEBDBAN_00333 and LKEBDBAN_00331) or (LKEBDBAN_02413 and LKEBDBAN_02416 and LKEBDBAN_02415 and LKEBDBAN_02414).
- hydron [periplasm] + menaquinol-8 [cytosol] + trimethylamine N-oxide [periplasm] -> H2O [periplasm] + menaquinone-8 [cytosol] + trimethylammonium [periplasm]. Trimethylamine N-oxide reductase (menaquinol 8) (periplasm), encoded by (LKEBDBAN_00356 and LKEBDBAN_00355) or (LKEBDBAN_01203 and LKEBDBAN_01205).
- (S)-lactate + menaquinone-8 -> menaquinol-8 + pyruvate in the cytosol. L-Lactate dehydrogenase (menaquinone) (EC 1.1.2.3), encoded by (LKEBDBAN_04143 and LKEBDBAN_04145 and LKEBDBAN_04144) or LKEBDBAN_03023.
- dimethyl sulfoxide [periplasm] + menaquinol-8 [cytosol] -> dimethyl sulfide [periplasm] + H2O [periplasm] + menaquinone-8 [cytosol]. Dimethyl sulfoxide reductase (Menaquinol 8) (periplasm), encoded by LKEBDBAN_01203 and LKEBDBAN_01205.
- hydron + menaquinone-8 + NADPH(4-) -> menaquinol-8 + NADP(3-) in the cytosol. NADPH Quinone Reductase (Menaquinone-8), encoded by LKEBDBAN_02440.
- 2 hydron [cytosol] + menaquinol-8 [cytosol] + 0.5 dioxygen [cytosol] -> H2O [cytosol] + 2 hydron [periplasm] + menaquinone-8 [cytosol]. cytochrome oxidase bd (menaquinol-8: 2 protons) (periplasm), encoded by LKEBDBAN_00337 and LKEBDBAN_00338.
- 4 hydron [cytosol] + menaquinone-8 [cytosol] + NADH(2-) [cytosol] -> 3 hydron [periplasm] + menaquinol-8 [cytosol] + NAD(1-) [cytosol]. NADH dehydrogenase (menaquinone-8 & 3 protons) (periplasm) (EC 1.6.5.3), encoded by LKEBDBAN_01648 and LKEBDBAN_01646 and LKEBDBAN_01653 and LKEBDBAN_01651 and LKEBDBAN_01647 and LKEBDBAN_01657 and LKEBDBAN_01645 and LKEBDBAN_01656 and LKEBDBAN_01652 and LKEBDBAN_01650 and LKEBDBAN_01655 and LKEBDBAN_01649 and LKEBDBAN_01654.
- menaquinol-8 + 2 dioxygen -> 2 hydron + menaquinone-8 + 2 superoxide in the cytosol. quinol monooxygenase (menaquinol 8), encoded by LKEBDBAN_02441.
- 5 hydron + 3 NADH(2-) + nitrite -> 2 H2O + 3 NAD(1-) + ammonium in the cytosol. nitrite Reductase (NADH) (EC 1.7.1.15, 1.7.1.4), encoded by LKEBDBAN_02767 and LKEBDBAN_02766.
- NAD(1-) + NADPH(4-) -> NADH(2-) + NADP(3-) in the cytosol. NAD transhydrogenase (EC 1.6.1.1, 1.6.1.2, 1.6.1.3), encoded by LKEBDBAN_03417.
- hydron + NADH(2-) + ubiquinone-8 -> NAD(1-) + ubiquinol-8 in the cytosol. NADH dehydrogenase (ubiquinone-8 ), encoded by LKEBDBAN_00463 or LKEBDBAN_03896 or LKEBDBAN_03146 or LKEBDBAN_00363.
- 4 hydron [cytosol] + NADH(2-) [cytosol] + ubiquinone-8 [cytosol] -> 3 hydron [periplasm] + NAD(1-) [cytosol] + ubiquinol-8 [cytosol]. NADH dehydrogenase (ubiquinone-8 & 3 protons) (periplasm) (EC 1.6.5.3), encoded by LKEBDBAN_02277.
- 2 hydron [cytosol] + 0.5 dioxygen [cytosol] + ubiquinol-8 [cytosol] -> H2O [cytosol] + 2 hydron [periplasm] + ubiquinone-8 [cytosol]. cytochrome oxidase bd (ubiquinol-8: 2 protons) (periplasm), encoded by (LKEBDBAN_00337 and LKEBDBAN_00338) or (LKEBDBAN_00028 and LKEBDBAN_00027 and LKEBDBAN_00029).
- hydron + NADPH(4-) + ubiquinone-8 -> NADP(3-) + ubiquinol-8 in the cytosol. NADPH Quinone Reductase (Ubiquinone-8), encoded by LKEBDBAN_02440.
- dihydrogen [cytosol] + 2 hydron [cytosol] + ubiquinone-8 [cytosol] -> 2 hydron [periplasm] + ubiquinol-8 [cytosol]. hydrogenase (ubiquinone-8: 2 protons) (periplasm), encoded by (LKEBDBAN_00332 and LKEBDBAN_00333 and LKEBDBAN_00331) or (LKEBDBAN_02413 and LKEBDBAN_02416 and LKEBDBAN_02415 and LKEBDBAN_02414) or (LKEBDBAN_02112 and LKEBDBAN_02113 and LKEBDBAN_02114 and LKEBDBAN_02110 and LKEBDBAN_02111 and LKEBDBAN_02109).
- 4 hydron [cytosol] + 0.5 dioxygen [cytosol] + ubiquinol-8 [cytosol] -> H2O [cytosol] + 4 hydron [periplasm] + ubiquinone-8 [cytosol]. cytochrome oxidase bo3 (ubiquinol-8: 4 protons) (periplasm), encoded by LKEBDBAN_04272 and LKEBDBAN_04271 and LKEBDBAN_04269 and LKEBDBAN_04270.
- formate [periplasm] + 2 hydron [cytosol] + ubiquinone-8 [cytosol] -> CO2 [periplasm] + hydron [periplasm] + ubiquinol-8 [cytosol]. formate dehydrogenase (quinone-8) (periplasm), encoded by (LKEBDBAN_03342 and LKEBDBAN_03344 and LKEBDBAN_03341) or (LKEBDBAN_00827 and LKEBDBAN_00830 and LKEBDBAN_00829).
- formate [periplasm] + 2 hydron [cytosol] + menaquinone-8 [cytosol] -> CO2 [periplasm] + hydron [periplasm] + menaquinol-8 [cytosol]. Formate Dehydrogenase (menaquinone-8) (periplasm), encoded by (LKEBDBAN_00827 and LKEBDBAN_00830 and LKEBDBAN_00829) or (LKEBDBAN_03342 and LKEBDBAN_03344 and LKEBDBAN_03341).
- H2O + pyruvate + ubiquinone-8 -> acetate + CO2 + ubiquinol-8 in the cytosol. pyruvate oxidase, encoded by LKEBDBAN_00214.
- D-glucopyranose [periplasm] + H2O [periplasm] + ubiquinone-8 [cytosol] -> D-gluconate [periplasm] + hydron [periplasm] + ubiquinol-8 [cytosol]. Glucose dehydrogenase (ubiquinone-8 as acceptor) (periplasm), encoded by LKEBDBAN_03971 or LKEBDBAN_00137.
- (S)-lactate + ubiquinone-8 -> pyruvate + ubiquinol-8 in the cytosol. L-Lactate dehydrogenase (ubiquinone) (EC 1.1.2.3), encoded by (LKEBDBAN_04145 and LKEBDBAN_04143 and LKEBDBAN_04144) or LKEBDBAN_03023.
- (R)-lactate + ubiquinone-8 -> pyruvate + ubiquinol-8 in the cytosol. D-lactate dehydrogenase, encoded by LKEBDBAN_01516.
- 2 dioxygen + ubiquinol-8 -> 2 hydron + 2 superoxide + ubiquinone-8 in the cytosol. quinol monooxygenase (Ubiquinol-8), encoded by LKEBDBAN_02441.
- ubiquinone-8 + succinate(2-) -> fumarate(2-) + ubiquinol-8 in the cytosol. succinate dehydrogenase (irreversible), encoded by LKEBDBAN_00016 and LKEBDBAN_00017 and LKEBDBAN_00018 and LKEBDBAN_00019.